Path2Models BMID000000142476: Butirosin and neomycin biosynthesis
Organism: Myxococcus stipitatus (strain DSM 14675 / JCM 12634 / Mx s8)
1 reaction and 2 genes.
The model assigns no subsystems; reactions are grouped by the KEGG pathway of their KEGG reaction, so a group may be only a fragment of its pathway. Arrows are two-way because the pipeline did not curate directions.

1. ATP:D-glucose 6-phosphotransferase (MNXR2720_i), EC 2.7.1.1, 2.7.1.2
   H(+) + beta-D-glucose 6-phosphate(2-) + ADP <=> ATP + D-glucopyranose  (intracellular)
   Genes: MYSTI_01086 or MYSTI_07118
   KEGG R00299

Genes: MYSTI_01086, MYSTI_07118